One subsystem of Streptococcus_danieliae_DSM22233.comb (thh32/MiMiC2), a genome-scale metabolic model of Streptococcus danieliae: 18 reactions and 1 gene.
The model file names no subsystems; reactions are grouped by the subsystem or pathway that their identifiers have in BiGG, VMH, KEGG or MetaCyc, so a group may be only a fragment of its pathway.

reaction | equation | compartment | EC | gene rule | PMID
acetyl-CoA C-acyltransferase, putative / 3-ketoacyl-CoA thiolase, putative | CoA + 3alpha,7alpha-Dihydroxy-5beta-24-oxocholestanoyl-CoA -> Propionyl-CoA + Chenodeoxyglycocholoyl-CoA | cytosol | 2.3.1.16 | NODE_26_length_3378_cov_1.158134_1367_396 | -
acetyl-CoA:propanoyl-CoA 2-C-acetyltransferase | Acetyl-CoA + Propionyl-CoA <-> CoA + 2-Methylacetoacetyl-CoA | cytosol | 2.3.1.16 | NODE_26_length_3378_cov_1.158134_1367_396 | -
rxn03796 | CoA + Benzoyl acetyl-CoA <-> H+ + Acetyl-CoA + Benzoyl-CoA | cytosol | 2.3.1.16 | NODE_26_length_3378_cov_1.158134_1367_396 | -
butanoyl-CoA:acetyl-CoA C-butanoyltransferase | Acetyl-CoA + Butyryl-CoA <-> CoA + 3-Oxohexanoyl-CoA | cytosol | 2.3.1.16, 2.3.1.9 | NODE_26_length_3378_cov_1.158134_1367_396 | -
Octanoyl-CoA:acetyl-CoA C-acyltransferase | Acetyl-CoA + Octanoyl-CoA <-> CoA + 3-Oxodecanoyl-CoA | cytosol | 2.3.1.16 | NODE_26_length_3378_cov_1.158134_1367_396 | -
myristoyl-CoA:acetylCoA C-myristoyltransferase | Acetyl-CoA + Myristoyl-CoA <-> CoA + 3-Oxopalmitoyl-CoA | cytosol | 2.3.1.16 | NODE_26_length_3378_cov_1.158134_1367_396 | -
Decanoyl-CoA:acetyl-CoA C-acyltransferase | Acetyl-CoA + Decanoyl-CoA <-> CoA + 3-Oxododecanoyl-CoA | cytosol | 2.3.1.16 | NODE_26_length_3378_cov_1.158134_1367_396 | -
Hexanoyl-CoA:acetyl-CoA C-acyltransferase | Acetyl-CoA + Hexanoyl-CoA <-> CoA + 3-Oxooctanoyl-CoA | cytosol | 2.3.1.16 | NODE_26_length_3378_cov_1.158134_1367_396 | -
Acyl-CoA:acetyl-CoA C-acyltransferase | Acetyl-CoA + Acyl-CoA <-> CoA + 3-Oxoacyl-CoA | cytosol | 2.3.1.16 | NODE_26_length_3378_cov_1.158134_1367_396 | -
Lauroyl-CoA:acetyl-CoA C-acyltransferase | Acetyl-CoA + Lauroyl-CoA <-> CoA + 3-Oxotetradecanoyl-CoA | cytosol | 2.3.1.16 | NODE_26_length_3378_cov_1.158134_1367_396 | -
rxn07681 | Acetyl-CoA + OPC6-CoA <-> CoA + 3-Oxo-OPC8-CoA | cytosol | 2.3.1.16 | NODE_26_length_3378_cov_1.158134_1367_396 | -
rxn07685 | Acetyl-CoA + OPC4-CoA <-> CoA + 3-Oxo-OPC6-CoA | cytosol | 2.3.1.16 | NODE_26_length_3378_cov_1.158134_1367_396 | -
rxn07689 | Acetyl-CoA + (+)-7-Isojasmonic acid CoA <-> CoA + 3-Oxo-OPC4-CoA | cytosol | 2.3.1.16 | NODE_26_length_3378_cov_1.158134_1367_396 | -
rxn07727 | Acetyl-CoA + (4Z,7Z,10Z,13Z,16Z,19Z)-Docosahexaenoyl-CoA <-> CoA + (6Z,9Z,12Z,15Z,18Z,21Z)-3-Oxotetracosahexa-6,9,12,15,18,21-enoyl-CoA | cytosol | 2.3.1.16 | NODE_26_length_3378_cov_1.158134_1367_396 | -
rxn07743 | Acetyl-CoA + (4Z,7Z,10Z,13Z,16Z)-Docosapentaenoyl-CoA <-> CoA + (6Z,9Z,12Z,15Z,18Z)-3-Oxotetracosapenta-6,9,12,15,18-enoyl-CoA | cytosol | 2.3.1.16 | NODE_26_length_3378_cov_1.158134_1367_396 | -
7-methyl-3-oxo-6-octenoyl-CoA:acetyl-CoA C-acyltransferase | CoA + 7-Methyl-3-oxo-6-octenoyl-CoA <-> Acetyl-CoA + 5-Methylhex-4-enoyl-CoA | cytosol | 2.3.1.16 | NODE_26_length_3378_cov_1.158134_1367_396 | -
3-methylcrotonyl-CoA:acetyl-CoA C-acyltransferase | CoA + 5-Methyl-3-oxo-4-hexenoyl-CoA <-> H+ + Acetyl-CoA + Dimethylacryloyl-CoA | cytosol | 2.3.1.16 | NODE_26_length_3378_cov_1.158134_1367_396 | -
3-ketoacyl-CoA thiolase | CoA + 3-Oxostearoyl-CoA -> H+ + Acetyl-CoA + Palmitoyl-CoA | cytosol | 2.3.1.16 | NODE_26_length_3378_cov_1.158134_1367_396 | -

Subsystem: jasmonic acid biosynthesis